Sulfur metabolism in Sellimonas intestinalis BR72
Subsystem of EMBL GEMs Sellimonas intestinalis BR72, a genome-scale metabolic model of Sellimonas intestinalis BR72. It holds 3 reactions.
The model file names no subsystems; reactions are grouped by the subsystem or pathway that their identifiers have in BiGG, VMH, KEGG or MetaCyc, so a group may be only a fragment of its pathway.

1. Metanesulfonate reductase  NADPH2, EC 1.8.2.2
   3 H2O + 3 NADP+ + Methanethiol ⇌ 4 H+ + Methanesulfonate + 3 NADPH  (cytosol)

2. PAPSSH, EC 3.6.2.2
   H2O + 3'-Phosphoadenylyl sulfate → 2 H+ + Adenosine 3',5'-bisphosphate + Sulfate  (cytosol)

3. Thiosulfate Reductase, EC 2.8.1.3
   2 Reduced glutathione + Thiosulfate ⇌ Oxidized glutathione + Hydrogen sulfide + Sulfite  (cytosol)